De Novo Triacylglycerol Biosynthesis TG(14:1(9Z)/20:4(8Z,11Z,14Z,17Z)/20:4(8Z,11Z,14Z,17Z)) (SMP0073427, PW074443)

Organism: Bos taurus
Category: Metabolic

Summary
A triglyceride (TG, triacylglycerol, TAG, or triacylglyceride) is an ester derived from glycerol and three fatty acids. Triglycerides are the main constituents of body fat in humans and other animals, as well as vegetable fat. They are also present in the blood to enable the bidirectional transference of adipose fat and blood glucose from the liver, and are a major component of human skin oils (Wikipedia). De novo biosynthesis of triglycerides is also known as the phosphatidic acid pathway, and it is mainly associated with the liver and adipose tissue. All membrane-localized enzymes are coloured dark green in the image. First, dihydroxyacetone phosphate (or glycerone phosphate) from glycolysis is used by the cytosolic enzyme glycerol-3-phosphate dehydrogenase [NAD(+)] to synthesize sn-glycerol 3-phosphate. Second, the mitochondrial outer membrane enzyme glycerol-3-phosphate acyltransferase esterifies an acyl-group to the sn-1 position of sn-glycerol 3-phosphate to form 1-acyl-sn-glycerol 3-phosphate (lysophosphatidic acid or LPA). The next three steps are localized to the endoplasmic reticulum membrane. The enzyme 1-acyl-sn-glycerol-3-phosphate acyltransferase converts LPA into phosphatidic acid (1,2-diacyl-sn-glycerol 3-phosphate) by esterifying an acyl-group to the sn-2 position of the glycerol backbone. Next, magnesium-dependent phosphatidate phosphatase catalyzes the conversion of phosphatidic acid into diacylglycerol. Last, the enzyme diacylglycerol O-acyltransferase synthesizes triacylglycerol from diacylglycerol and a fatty acyl-CoA.

Reactions and transport
1. NADH + Dihydroxyacetone phosphate + Hydrogen Ion => NAD + Glycerol 3-phosphate; catalysed by Glycerol-3-phosphate dehydrogenase [NAD(+)], cytoplasmic (GPD1)
2. Myristoleoyl-CoA + Glycerol 3-phosphate => Coenzyme A + LPA(14:1(9Z)/0:0); catalysed by Dihydroxyacetone phosphate acyltransferase (GNPAT)
3. Transport: LPA(14:1(9Z)/0:0) [Mitochondrial Outer Membrane] => LPA(14:1(9Z)/0:0) [Endoplasmic Reticulum Membrane]
4. LPA(14:1(9Z)/0:0) + Eicosatetraenoyl-CoA => Coenzyme A + PA(14:1(9Z)/20:4(8Z,11Z,14Z,17Z)); catalysed by 1-acyl-sn-glycerol-3-phosphate acyltransferase alpha (AGPAT1)
5. Water + PA(14:1(9Z)/20:4(8Z,11Z,14Z,17Z)) => DG(14:1(9Z)/20:4(8Z,11Z,14Z,17Z)/0:0) + Phosphate; catalysed by Lipin 1 (LPIN1)
6. DG(14:1(9Z)/20:4(8Z,11Z,14Z,17Z)/0:0) + Eicosatetraenoyl-CoA => Coenzyme A + TG(14:1(9Z)/20:4(8Z,11Z,14Z,17Z)/20:4(8Z,11Z,14Z,17Z)); catalysed by Diacylglycerol O-acyltransferase 1 (DGAT1)

Linked pathways
Glycolysis via Dihydroxyacetone phosphate

Proteins
Glycerol-3-phosphate dehydrogenase [NAD(+)], cytoplasmic (GPD1, Q5EA88); Dihydroxyacetone phosphate acyltransferase (GNPAT, A4IF87); Lipin 1 (LPIN1, E1BPE8); Diacylglycerol O-acyltransferase 1 (DGAT1, Q8MK44); 1-acyl-sn-glycerol-3-phosphate acyltransferase alpha (AGPAT1, Q95JH2)

Metabolites
Coenzyme A; DG(14:1(9Z)/20:4(8Z,11Z,14Z,17Z)/0:0); Dihydroxyacetone phosphate; Eicosatetraenoyl-CoA; Glycerol 3-phosphate; Hydrogen Ion; LPA(14:1(9Z)/0:0); Myristoleoyl-CoA; NAD; NADH; PA(14:1(9Z)/20:4(8Z,11Z,14Z,17Z)); Phosphate; TG(14:1(9Z)/20:4(8Z,11Z,14Z,17Z)/20:4(8Z,11Z,14Z,17Z)); Water